Nucleotides and nucleic acids in an organism or community that the file does not name
Subsystem of SRR9206254.asm1 (Gibbons-Lab/2021_microbiome_course_data), a genome-scale metabolic model of an organism or community that the file does not name. It holds 11 reactions and 8 genes.
The model file names no subsystems; reactions are grouped by the subsystem or pathway that their identifiers have in BiGG, VMH, KEGG or MetaCyc, so a group may be only a fragment of its pathway.

1. 3  nucleotidase  guanosine 3  phosphate (3NUCLE4), EC 3.1.3.6
   Guanosine 3 phosphate + H2O ⇌ Guanosine + Phosphate  (cytosol)
   Genes: k141_647_3

2. Deoxycytidine kinase (ADADir), EC 2.7.1.145, 2.7.1.213, 2.7.1.74
   ATP + Deoxycytidine → ADP + DCMP + H+  (cytosol)
   Genes: k141_127_1

3. Deoxyinosine kinase (DINSK)
   ATP + Deoxyinosine → ADP + DIMP C10H12N4O7P + H+  (cytosol)
   Genes: k141_467_16

4. NAD kinase  GTP (NADK1), EC 2.7.1.23
   GTP + NAD+ → GDP + H+ + NADP+  (cytosol)
   Genes: k141_409_8

5. NAD kinase  dATP (NADK2), EC 2.7.1.23
   DATP + NAD+ → DADP + H+ + NADP+  (cytosol)
   Genes: k141_409_8

6. NAD kinase  dGTP (NADK3), EC 2.7.1.23
   DGTP + NAD+ → DGDP + H+ + NADP+  (cytosol)
   Genes: k141_409_8

7. NAD kinase  dCTP (NADK4), EC 2.7.1.23
   DCTP + NAD+ → DCDP + H+ + NADP+  (cytosol)
   Genes: k141_409_8

8. NAD kinase  dTTP (NADK5), EC 2.7.1.23
   DTTP + NAD+ → DTDP + H+ + NADP+  (cytosol)
   Genes: k141_409_8

9. Phosphoribosylformylglycinamidine synthase (PRFGS_1), EC 6.3.5.3
   ATP + N2-Formyl-N1-(5-phospho-D-ribosyl)glycinamide + L-Glutamine + H2O → ADP + 2-(Formamido)-N1-(5-phospho-D-ribosyl)acetamidine + L-Glutamate + 2 H+ + Phosphate  (cytosol)
   Genes: k141_52_2 and k141_52_3 and k141_52_4

10. Phosphoribosylaminoimidazole synthetase (PRAIS_1), EC 6.3.3.1
   ATP + 2-(Formamido)-N1-(5-phospho-D-ribosyl)acetamidine → ADP + 5-amino-1-(5-phospho-D-ribosyl)imidazole + H+ + Phosphate  (cytosol)
   Genes: k141_613_1

11. Uricase (URIC), EC 1.7.3.3
   2 H2O + O2 + Urate → Allantoin + CO2 + Hydrogen peroxide  (cytosol)